Lactobacillus plantarum strain RI-191 (Tjmoutinho/Lactobacillus): Valine, leucine and isoleucine degradation
Organism: Lactiplantibacillus plantarum
3 reactions and 1 gene.
The model file names no subsystems; reactions are grouped by the subsystem or pathway that their identifiers have in BiGG, VMH, KEGG or MetaCyc, so a group may be only a fragment of its pathway.

1. L-Isoleucine:2-oxoglutarate aminotransferase, EC 2.6.1.42
   2-Oxoglutarate + L-Isoleucine <=> L-Glutamate + 3MOP  (cytosol)
   Genes: 1590_._621_._peg_._86

2. L-Valine:2-oxoglutarate aminotransferase, EC 2.6.1.42, 2.6.1.6
   2-Oxoglutarate + L-Valine <=> L-Glutamate + 3-Methyl-2-oxobutanoate  (cytosol)
   Genes: 1590_._621_._peg_._86

3. L-Leucine:2-oxoglutarate aminotransferase, EC 2.6.1.42, 2.6.1.6, 2.6.1.67
   2-Oxoglutarate + L-Leucine <=> L-Glutamate + 4MOP  (cytosol)
   Genes: 1590_._621_._peg_._86